cysteine synthesis in Arabidopsis thaliana
Subsystem of Arnold2014_fum2_Cold_Loopless_100220 (HAHerrmann/FluxSamplingCol0Fum2), a genome-scale metabolic model of Arabidopsis thaliana. It holds 6 reactions and 13 genes.

1. Ser O-acetyltransferase (SerAcT_c), EC 2.3.1.30
   Serine + Acetyl-Coenzyme A => O-Acetyl-L-serine + CoA  (cytosol)
   Genes: 6*(SERAT2;1 [AT1G55920] or ATSERAT3;1 [AT2G17640] or SERAT2;2 [AT3G13110] or SERAT3;2 [AT4G35640] or SERAT1;1 [AT5G56760])

2. Cys synthase (CysS_c), EC 2.5.1.47
   O-Acetyl-L-serine + Hydrogen sulfide => Cysteine + H+, proton + Acetate  (cytosol)
   Genes: 2*(OASA1 [AT4G14880] or OASA2 [AT3G22460])

3. Ser O-acetyltransferase (SerAcT_h), EC 2.3.1.30
   Serine + Acetyl-Coenzyme A => CoA + O-Acetyl-L-serine  (chloroplast)
   Genes: 6*(SERAT2;1 [AT1G55920] or SERAT2;2 [AT3G13110]) Closed in the default model.

4. Cys synthase (CysS_h), EC 2.5.1.47
   O-Acetyl-L-serine + Hydrogen sulfide => H+, proton + Acetate + Cysteine  (chloroplast)
   Genes: 2*(CYSC1 [AT3G61440] or CS26 [AT3G03630] or OASA1 [AT4G14880] or OASB [AT2G43750])

5. Ser O-acetyltransferase (SerAcT_m), EC 2.3.1.30
   Serine + Acetyl-Coenzyme A => O-Acetyl-L-serine + CoA  (mitochondrion)
   Genes: 6*(SERAT2;1 [AT1G55920] or SERAT2;2 [AT3G13110])

6. Cys synthase (CysS_m), EC 2.5.1.47
   O-Acetyl-L-serine + Hydrogen sulfide => H+, proton + Acetate + Cysteine  (mitochondrion)
   Genes: 2*(CYSC1 [AT3G61440] or CS26 [AT3G03630] or OASB [AT2G43750] or CYSD2 [AT5G28020])